TBhypo3463 (celawson87/reverseEcology): Pyrimidine metabolism
Organism: an organism or community that the file does not name
25 reactions and 23 genes.
The model file names no subsystems; reactions are grouped by the subsystem or pathway that their identifiers have in BiGG, VMH, KEGG or MetaCyc, so a group may be only a fragment of its pathway.

1. ATP:nucleoside-diphosphate phosphatransferase, EC 2.7.4.6
   ATP + dUDP <=> ADP + dUTP  (cytosol)
   Genes: TBhypo3463_CDS_2188

2. dUTP nucleotidohydrolase, EC 3.6.1.19, 3.6.1.23
   H2O + dUTP => PPi + dUMP  (cytosol)
   Genes: TBhypo3463_CDS_2237

3. Cytosine aminohydrolase, EC 3.5.4.1
   H2O + H+ + Cytosine => NH3 + Uracil  (cytosol)
   Genes: TBhypo3463_CDS_1539

4. UMP:pyrophosphate phosphoribosyltransferase, EC 2.4.2.9
   Uracil + PRPP => PPi + UMP  (cytosol)
   Genes: (TBhypo3463_CDS_2294 or TBhypo3463_CDS_1727) and TBhypo3463_CDS_2294

5. Uracil hydro-lyase (adding D-ribose 5-phosphate), EC 3.2.-.-, 4.2.1.70
   Uracil + ribose-5-phosphate => H2O + Pseudouridine 5'-phosphate  (cytosol)
   Genes: (TBhypo3463_CDS_1460 and TBhypo3463_CDS_1549) or unknown genes and TBhypo3463_CDS_2262 and unknown gene and TBhypo3463_CDS_2433)

6. deoxyuridine:orthophosphate 2-deoxy-D-ribosyltransferase, EC 2.4.2.1, 2.4.2.23, 2.4.2.3
   Phosphate + H+ + Deoxyuridine <=> Uracil + deoxyribose-1-phosphate  (cytosol)
   Genes: TBhypo3463_CDS_1893

7. Thymidine:orthophosphate deoxyribosyltransferase, EC 2.4.2.2, 2.4.2.4
   Phosphate + H+ + Thymidine <=> Thymine + deoxyribose-1-phosphate  (cytosol)
   Genes: TBhypo3463_CDS_1887

8. ATP:nucleoside-diphosphate phosphatransferase, EC 2.7.4.6
   ATP + UDP <=> ADP + UTP  (cytosol)
   Genes: TBhypo3463_CDS_2188

9. UTP:ammonia ligase(ADP-forming), EC 6.3.4.2
   ATP + NH3 + UTP <=> ADP + Phosphate + CTP + 2 H+  (cytosol)
   Genes: TBhypo3463_CDS_2427

10. ATP:nucleoside-diphosphate phosphatransferase, EC 2.7.4.6
   ATP + CDP <=> ADP + CTP  (cytosol)
   Genes: TBhypo3463_CDS_2188

11. CTP aminohydrolase, EC 3.5.4.13
   H2O + CTP + H+ => NH3 + UTP  (cytosol)
   Genes: TBhypo3463_CDS_2143

12. UTP:ammonia ligase(ADP-forming), EC 6.3.4.2
   H2O + ATP + L-Glutamine + UTP => ADP + Phosphate + L-Glutamate + CTP + 2 H+  (cytosol)
   Genes: TBhypo3463_CDS_2427

13. ATP:nucleoside-diphosphate phosphatransferase, EC 2.7.4.6
   ATP + dCDP <=> ADP + dCTP  (cytosol)
   Genes: TBhypo3463_CDS_2188

14. dCTP aminohydrolase, EC 3.5.4.13
   H2O + H+ + dCTP => NH3 + dUTP  (cytosol)
   Genes: TBhypo3463_CDS_2143

15. Cytidine aminohydrolase, EC 3.5.4.5
   H2O + H+ + Cytidine => NH3 + Uridine  (cytosol)
   Genes: TBhypo3463_CDS_1886

16. (S)-Dihydroorotate:oxygen oxidoreductase, EC 1.3.3.1, 1.3.98.1
   O2 + S-Dihydroorotate => H2O2 + Orotate  (cytosol)
   Genes: TBhypo3463_CDS_2289 and TBhypo3463_CDS_2288

17. Orotidine-5'-phosphate:pyrophosphate phosphoribosyltransferase, EC 2.4.2.10
   PRPP + Orotate => PPi + Orotidylic acid  (cytosol)
   Genes: TBhypo3463_CDS_1284

18. Orotidine-5'-phosphate carboxy-lyase, EC 4.1.1.23
   H+ + Orotidylic acid => CO2 + UMP  (cytosol)
   Genes: TBhypo3463_CDS_2287

19. 5-Methylcytosine aminohydrolase, EC 3.5.4.1
   H2O + H+ + 5-Methylcytosine => NH3 + Thymine  (cytosol)
   Genes: TBhypo3463_CDS_1539

20. (S)-Dihydroorotate amidohydrolase, EC 3.5.2.3
   H2O + S-Dihydroorotate <=> H+ + N-Carbamoyl-L-aspartate  (cytosol)
   Genes: TBhypo3463_CDS_2292

21. Deoxycytidine aminohydrolase, EC 3.5.4.14, 3.5.4.5
   H2O + H+ + Deoxycytidine => NH3 + Deoxyuridine  (cytosol)
   Genes: TBhypo3463_CDS_1886

22. Carbon-dioxide:L-glutamine amido-ligase (ADP-forming,, EC 6.3.5.5
   H2O + 2 ATP + L-Glutamine + H2CO3 => 2 ADP + Phosphate + L-Glutamate + H+ + Carbamoylphosphate  (cytosol)
   Genes: TBhypo3463_CDS_2291 and TBhypo3463_CDS_2290

23. Carbamoyl-phosphate:L-aspartate carbamoyltransferase, EC 2.1.3.2
   L-Aspartate + Carbamoylphosphate => Phosphate + 2 H+ + N-Carbamoyl-L-aspartate  (cytosol)
   Genes: TBhypo3463_CDS_2293

24. ATP:nucleoside-diphosphate phosphatransferase, EC 2.7.4.6
   ATP + dTDP <=> ADP + TTP  (cytosol)
   Genes: TBhypo3463_CDS_2188

25. TRDR, EC 1.6.4.5, 1.8.1.9
   NADPH + H+ + trdox <=> NADP + trdrd  (cytosol)
   Genes: TBhypo3463_CDS_2477